A KEGG organism pathway
Organism: Mycobacterium tuberculosis variant microti (Prokaryotes > Bacteria > Actinomycetota > Mycobacterium)
The steps and any description are KEGG's general ones. This genome's genes are matched to them by orthology.

Reaction sequence 1
1) Propanoyl-CoA => (S)-Methylmalonyl-CoA. ATP + Propanoyl-CoA + HCO3- <=> ADP + Orthophosphate + (S)-Methylmalonyl-CoA (R01859, EC 6.4.1.3). Catalysed by acetyl-CoA/propionyl-CoA/long-chain acyl-CoA carboxylase, biotin carboxylase, biotin carboxyl carrier protein: RN08_3624; acetyl-CoA/propionyl-CoA carboxylase carboxyl transferase subunit: RN08_2495; propionyl-CoA/long-chain acyl-CoA carboxylase carboxyl transferase subunit: RN08_3619; acyl-CoA carboxylase epsilon subunit: RN08_3620.
2) (S)-Methylmalonyl-CoA <=> (R)-Methylmalonyl-CoA. (R)-Methylmalonyl-CoA <=> (S)-Methylmalonyl-CoA (R02765, EC 5.1.99.1). Catalysed by methylmalonyl-CoA/ethylmalonyl-CoA epimerase: RN08_1481.
3) (R)-Methylmalonyl-CoA <=> Succinyl-CoA (R00833, EC 5.4.99.2). Catalysed by methylmalonyl-CoA mutase: RN08_1673, RN08_1674.

Further reactions
Propenoyl-CoA <=> 3-Hydroxypropionyl-CoA. 3-Hydroxypropionyl-CoA <=> Propenoyl-CoA + H2O (R03045, EC 4.2.1.17). Catalysed by enoyl-CoA hydratase: RN08_1202, RN08_1647, RN08_2751, RN08_3350; 3-hydroxyacyl-CoA dehydrogenase / enoyl-CoA hydratase / 3-hydroxybutyryl-CoA epimerase: RN08_0956.
3-Oxopropanoate => Acetyl-CoA. 3-Oxopropanoate + CoA + NAD+ <=> Acetyl-CoA + CO2 + NADH + H+ (R00705, EC 1.2.1.18, 1.2.1.27). Catalysed by malonate-semialdehyde dehydrogenase (acetylating) / methylmalonate-semialdehyde dehydrogenase: RN08_0840.
3-Oxopropanoate => Acetyl-CoA. 3-Oxopropanoate + CoA + NADP+ <=> Acetyl-CoA + CO2 + NADPH + H+ (R00706, EC 1.2.1.18). Catalysed by malonate-semialdehyde dehydrogenase (acetylating) / methylmalonate-semialdehyde dehydrogenase: RN08_0840.
Oxaloacetate + Propanoyl-CoA <=> 2-Methylcitrate. 2-Methylcitrate + CoA <=> Propanoyl-CoA + Oxaloacetate + H2O (R00931, EC 2.3.3.5). Catalysed by 2-methylcitrate synthase: RN08_1270.
2-Methylcitrate => (Z)-But-2-ene-1,2,3-tricarboxylate. 2-Methylcitrate <=> (Z)-But-2-ene-1,2,3-tricarboxylate + H2O (R04424, EC 4.2.1.79). Catalysed by 2-methylcitrate dehydratase: RN08_1269.
(Z)-But-2-ene-1,2,3-tricarboxylate <=> (2S,3R)-3-Hydroxybutane-1,2,3-tricarboxylate. (2S,3R)-3-Hydroxybutane-1,2,3-tricarboxylate <=> (Z)-But-2-ene-1,2,3-tricarboxylate + H2O (R04425, EC 4.2.1.99). Catalysed by aconitate hydratase A / 2-methylisocitrate dehydratase: RN08_1651, RN08_1652, RN08_1653.
(2S,3R)-3-Hydroxybutane-1,2,3-tricarboxylate <=> Succinate. (2S,3R)-3-Hydroxybutane-1,2,3-tricarboxylate <=> Pyruvate + Succinate (R00409, EC 4.1.3.30). Catalysed by isocitrate/methylisocitrate lyase: RN08_0520, RN08_2127.
Propanoyl-CoA <=> Propionyladenylate. Propionyladenylate + CoA <=> AMP + Propanoyl-CoA (R00926, EC 6.2.1.1). Catalysed by acetyl-CoA synthetase: RN08_4043.
Propionyladenylate <=> Propanoate. ATP + Propanoate <=> Diphosphate + Propionyladenylate (R01354, EC 6.2.1.1). Catalysed by acetyl-CoA synthetase: RN08_4043.
Propanoyl phosphate <=> Propanoyl-CoA. Propanoyl-CoA + Orthophosphate <=> Propanoyl phosphate + CoA (R00921, EC 2.3.1.8). Catalysed by phosphate acetyltransferase: RN08_0459.
Thiamin diphosphate + 2-Oxobutanoate => 2-(alpha-Hydroxypropyl)thiamine diphosphate. 2-Oxobutanoate + Thiamin diphosphate <=> 2-(alpha-Hydroxypropyl)thiamine diphosphate + CO2 (R10996, EC 1.2.4.4). Catalysed by 2-oxoisovalerate dehydrogenase E1 component subunit alpha: RN08_2768; 2-oxoisovalerate dehydrogenase E1 component subunit beta: RN08_2767.
2-(alpha-Hydroxypropyl)thiamine diphosphate + Enzyme N6-(lipoyl)lysine <=> Enzyme N6-(S-propyldihydrolipoyl)lysine + Thiamin diphosphate (R10997, EC 1.2.4.4). Catalysed by 2-oxoisovalerate dehydrogenase E1 component subunit alpha: RN08_2768; 2-oxoisovalerate dehydrogenase E1 component subunit beta: RN08_2767.
Enzyme N6-(S-propyldihydrolipoyl)lysine => Enzyme N6-(dihydrolipoyl)lysine + Propanoyl-CoA. Propanoyl-CoA + Enzyme N6-(dihydrolipoyl)lysine <=> CoA + Enzyme N6-(S-propyldihydrolipoyl)lysine (R10998, EC 2.3.1.168). Catalysed by 2-oxoisovalerate dehydrogenase E2 component (dihydrolipoyl transacylase): RN08_2766.
Enzyme N6-(dihydrolipoyl)lysine => Enzyme N6-(lipoyl)lysine. Enzyme N6-(dihydrolipoyl)lysine + NAD+ <=> Enzyme N6-(lipoyl)lysine + NADH + H+ (R07618, EC 1.8.1.4). Catalysed by dihydrolipoyl dehydrogenase: RN08_0515.
Propanoate <=> Propanoyl phosphate. ATP + Propanoate <=> ADP + Propanoyl phosphate (R01353, EC 2.7.2.1). Catalysed by acetate kinase: RN08_0460.
beta-Alanine <=> 3-Oxopropanoate. beta-Alanine + 2-Oxoglutarate <=> 3-Oxopropanoate + L-Glutamate (R00908, EC 2.6.1.19). Catalysed by 4-aminobutyrate aminotransferase / (S)-3-amino-2-methylpropionate transaminase / 5-aminovalerate transaminase: RN08_2870.
Acetyl-CoA => Malonyl-CoA. ATP + Acetyl-CoA + HCO3- <=> ADP + Orthophosphate + Malonyl-CoA (R00742, EC 6.4.1.2). Catalysed by acetyl-CoA carboxylase biotin carboxyl carrier protein: RN08_3556; acetyl-CoA/propionyl-CoA/long-chain acyl-CoA carboxylase, biotin carboxylase, biotin carboxyl carrier protein: RN08_3624; acetyl-CoA/propionyl-CoA carboxylase carboxyl transferase subunit: RN08_2495.
(S)-Methylmalonate semialdehyde => Propanoyl-CoA. (S)-Methylmalonate semialdehyde + CoA + NAD+ <=> Propanoyl-CoA + CO2 + NADH + H+ (R00935, EC 1.2.1.27). Catalysed by malonate-semialdehyde dehydrogenase (acetylating) / methylmalonate-semialdehyde dehydrogenase: RN08_0840.
Succinate <=> Succinyl-CoA. ATP + Succinate + CoA <=> ADP + Orthophosphate + Succinyl-CoA (R00405, EC 6.2.1.5). Catalysed by succinyl-CoA synthetase alpha subunit: RN08_1058; succinyl-CoA synthetase beta subunit: RN08_1057.

Compounds on the reference map, across all species
Acetyl-CoA; Oxaloacetate; Succinate; Thiamin diphosphate; Malonyl-CoA; Succinyl-CoA; beta-Alanine; Propanoyl-CoA; 2-Oxobutanoate; Glycerone phosphate; Propanoate; (S)-Lactate; 3-Oxopropanoate; (S)-Lactaldehyde; Propanal; Acrylic acid; Methylglyoxal; Propane-1,2-diol; (S)-Methylmalonyl-CoA; Propynoate; Lactoyl-CoA; Propenoyl-CoA; 3-Hydroxypropanoate; (R)-Methylmalonyl-CoA; Methylmalonate; 2-Methylcitrate; beta-Alanyl-CoA; Propanoyl phosphate; (Z)-But-2-ene-1,2,3-tricarboxylate; (2S,3R)-3-Hydroxybutane-1,2,3-tricarboxylate; Hydroxyacetone; 3-Hydroxypropionyl-CoA; Propane-1-ol; Propionyladenylate; 2-Hydroxybutanoic acid; 3-Oxopropionyl-CoA; (S)-Methylmalonate semialdehyde; Enzyme N6-(lipoyl)lysine; Enzyme N6-(dihydrolipoyl)lysine; 2-(alpha-Hydroxypropyl)thiamine diphosphate; Enzyme N6-(S-propyldihydrolipoyl)lysine; 2-Methyl-trans-aconitate

This pathway is Propanoate metabolism - Mycobacterium tuberculosis variant microti.
KEGG pathway mmic00640
Class: Metabolism > Carbohydrate metabolism

Modules complete in this genome
Propanoyl-CoA metabolism, propanoyl-CoA => succinyl-CoA (M00741)
Methylcitrate cycle (M00982)

Related pathways
Glycolysis / Gluconeogenesis; Citrate cycle (TCA cycle); Glycine, serine and threonine metabolism; Cysteine and methionine metabolism; Valine, leucine and isoleucine degradation; beta-Alanine metabolism; Pyruvate metabolism; C5-Branched dibasic acid metabolism; Pantothenate and CoA biosynthesis
